One subsystem of Listeria grayi DSM 20601 (opencobra/cobratoolbox), a genome-scale metabolic model of Listeria grayi DSM 20601: 11 reactions and 11 genes.

1. Acetyl Coenzyme A C-Acetyltransferase, EC 2.3.1.9
   2 Acetyl-CoA <=> Acetoacetyl-CoA + CoA  (cytosol)
   Genes: 525367.9.peg.1263 or 525367.9.peg.1263

2. anthranilate synthase, EC 4.1.3.27
   chorismate + L-glutamine => anthranilate + L-glutamate(1-) + H+ + pyruvate  (cytosol)
   Genes: 525367.9.peg.236 and 525367.9.peg.237

3. anthranilate phosphoribosyltransferase, EC 2.4.2.18
   anthranilate + 5-Phospho-alpha-D-ribose 1-diphosphate => Diphosphate + N-(5-Phospho-D-ribosyl)anthranilate  (cytosol)
   Genes: 525367.9.peg.238

4. phosphoribosylanthranilate isomerase, EC 5.3.1.24
   N-(5-Phospho-D-ribosyl)anthranilate <=> 1-(2-Carboxyphenylamino)-1-deoxy-D-ribulose 5-phosphate  (cytosol)
   Genes: 525367.9.peg.240

5. indole-3-glycerol-phosphate synthase, EC 4.1.1.48
   1-(2-Carboxyphenylamino)-1-deoxy-D-ribulose 5-phosphate + H+ => C-(3-Indolyl)-glycerol 3-phosphate + CO2 + H2O  (cytosol)
   Genes: 525367.9.peg.239

6. tryptophan synthase (indoleglycerol phosphate), EC 4.2.1.20
   C-(3-Indolyl)-glycerol 3-phosphate + L-serine => Glyceraldehyde 3-phosphate + H2O + L-tryptophan  (cytosol)
   Genes: 525367.9.peg.241 and 525367.9.peg.242

7. tryptophan transaminase, EC 2.6.1.27
   2-Oxoglutarate + L-tryptophan <=> L-glutamate(1-) + Indolepyruvate  (cytosol)
   Genes: 525367.9.peg.1719 or 525367.9.peg.2380

8. tryptophan synthase (indoleglycerol phosphate), EC 4.1.2.8, 4.2.1.20
   C-(3-Indolyl)-glycerol 3-phosphate => Glyceraldehyde 3-phosphate + Indole  (cytosol)
   Genes: 525367.9.peg.241 and 525367.9.peg.242

9. tryptophan synthase (indole), EC 4.2.1.122, 4.2.1.20
   Indole + L-serine => H2O + L-tryptophan  (cytosol)
   Genes: 525367.9.peg.241 and 525367.9.peg.242

10. anthranilate synthase 2, EC 4.1.3.27
   chorismate + Ammonium => anthranilate + H2O + H+ + pyruvate  (cytosol)
   Genes: 525367.9.peg.236 and 525367.9.peg.237

11. 3-Hydroxy-L-Kynurenine Hydrolase, EC 3.7.1.3
   H2O + 3-hydroxy-L-kynurenine => 3-hydroxyanthranilate + L-alanine  (cytosol)
   Genes: 525367.9.peg.1363

Subsystem: Tryptophan metabolism